Pyruvate metabolism in Corynebacterium ulcerans 0102
Subsystem of Path2Models BMID000000142169, a genome-scale metabolic model of Corynebacterium ulcerans 0102. It holds 30 reactions and 28 genes.
The model assigns no subsystems; reactions are grouped by the KEGG pathway of their KEGG reaction, so a group may be only a fragment of its pathway. Arrows are two-way because the pipeline did not curate directions.

1. acetyl-CoA:phosphate acetyltransferase, EC 2.3.1.8
   CoA + acetyl phosphate(2-) ⇌ acetyl-CoA(4-) + phosphate  (intracellular)
   Genes: CULC0102_2056

2. acetyl-CoA:3-methyl-2-oxobutanoate C-acetyltransferase (thioester-hydrolysing, carboxymethyl-forming), EC 2.3.3.13, 4.1.3.12
   H2O + acetyl-CoA(4-) + 3-methyl-2-oxobutanoate ⇌ H(+) + CoA + (2S)-2-isopropylmalate(2-)  (intracellular)
   Genes: CULC0102_0248

3. Acetyl-CoA:formate C-acetyltransferase, EC 1.97.1.4, 2.3.1.54
   CoA + pyruvate ⇌ acetyl-CoA(4-) + formate  (intracellular)
   Genes: CULC0102_0345 or CULC0102_0333 or CULC0102_0630 or CULC0102_1718

4. Acetyl-CoA:carbon-dioxide ligase (ADP-forming), EC 6.4.1.2
   H(+) + malonyl-CoA(5-) + ADP + phosphate ⇌ acetyl-CoA(4-) + ATP + bicarbonate  (intracellular)
   Genes: CULC0102_0758 or CULC0102_0635

5. Pyruvate:carbon-dioxide ligase (ADP-forming), EC 6.4.1.1
   pyruvate + ATP + bicarbonate ⇌ H(+) + oxaloacetate + ADP + phosphate  (intracellular)
   Genes: CULC0102_0632 or CULC0102_0722

6. GTP:oxaloacetate carboxy-lyase (adding GTP;phosphoenolpyruvate-forming), EC 4.1.1.32
   H(+) + oxaloacetate + GTP ⇌ CO(2) + GDP(2-) + phosphoenolpyruvate  (intracellular)
   Genes: CULC0102_2169 or CULC0102_1334

7. pyruvate:thiamin diphosphate acetaldehydetransferase (decarboxylating), EC 1.2.4.1, 2.2.1.6, 4.1.1.1
   H(+) + H(+) + pyruvate + Thiamine diphosphate ⇌ CO(2) + 2-Hydroxyethyl-ThPP  (intracellular)
   Genes: CULC0102_1718 or CULC0102_1051 or CULC0102_1052 or CULC0102_0333 or CULC0102_0630

8. R03270, EC 1.2.4.1
   H(+) + [Dihydrolipoyllysine-residue acetyltransferase] S-acetyldihydrolipoyllysine + Thiamine diphosphate ⇌ 2-Hydroxyethyl-ThPP + Enzyme N6-(lipoyl)lysine  (intracellular)
   Genes: CULC0102_1718 or CULC0102_0333 or CULC0102_0630

9. enzyme N6-(dihydrolipoyl)lysine:NAD+ oxidoreductase, EC 1.8.1.4
   H(+) + NADH(2-) + Enzyme N6-(lipoyl)lysine ⇌ dihydrolipoylprotein + NAD(+)  (intracellular)
   Genes: CULC0102_0333 or CULC0102_0630 or CULC0102_1673 or CULC0102_1718

10. acetyl-CoA:enzyme N6-(dihydrolipoyl)lysine S-acetyltransferase, EC 2.3.1.12
   dihydrolipoylprotein + acetyl-CoA(4-) ⇌ CoA + [Dihydrolipoyllysine-residue acetyltransferase] S-acetyldihydrolipoyllysine  (intracellular)
   Genes: CULC0102_0333 or CULC0102_0630 or CULC0102_1718

11. (S)-Lactate:NAD+ oxidoreductase, EC 1.1.1.27
   H(+) + NADH(2-) + pyruvate ⇌ (S)-lactate + NAD(+)  (intracellular)
   Genes: CULC0102_0393 or CULC0102_2218

12. (S)-Lactate:ferricytochrome-c 2-oxidoreductase, EC 1.1.2.3
   2 H(+) + pyruvate + 2 ferrocytochrome c ⇌ (S)-lactate + 2 ferricytochrome c  (intracellular)
   Genes: CULC0102_0393 or CULC0102_2218

13. (S)-Lactate:oxaloacetate oxidoreductase, EC 1.1.99.7
   pyruvate + (S)-malate ⇌ (S)-lactate + oxaloacetate  (intracellular)
   Genes: CULC0102_0393 or CULC0102_2218

14. ITP:oxaloacetate carboxy-lyase (adding ITP; phosphoenolpyruvate-forming), EC 4.1.1.32, 4.1.1.49
   H(+) + CO(2) + phosphoenolpyruvate + IDP ⇌ ITP(3-) + oxaloacetate  (intracellular)
   Genes: CULC0102_2169 or CULC0102_1334

15. (S)-malate:NAD+ oxidoreductase, EC 1.1.1.299, 1.1.1.37, 1.1.1.38
   H(+) + NADH(2-) + oxaloacetate ⇌ NAD(+) + (S)-malate  (intracellular)
   Genes: CULC0102_1811

16. (S)-malate hydro-lyase (fumarate-forming), EC 4.2.1.2
   H2O + fumarate(2-) ⇌ (S)-malate  (intracellular)
   Genes: CULC0102_0892

17. (S)-Malate:(acceptor) oxidoreductase, EC 1.1.5.4, 1.1.99.16
   H(+) + FAD + (S)-malate ⇌ H(+) + FADH2 + oxaloacetate  (intracellular)
   Genes: CULC0102_1519

18. phosphate:oxaloacetate carboxy-lyase (adding phosphate;phosphoenolpyruvate-forming), EC 4.1.1.31
   H(+) + oxaloacetate + phosphate ⇌ CO(2) + H2O + phosphoenolpyruvate  (intracellular)
   Genes: CULC0102_1334 or CULC0102_2169

19. oxaloacetate carboxy-lyase (pyruvate-forming), EC 1.1.1.38, 1.1.1.40, 4.1.1.-, 4.1.1.3
   H(+) + oxaloacetate ⇌ CO(2) + pyruvate  (intracellular)
   Genes: CULC0102_0722 or CULC0102_0632

20. pyruvate:ubiquinone oxidoreductase, EC 1.2.5.1
   H2O + pyruvate + Ubiquinone ⇌ CO(2) + acetate + Ubiquinol  (intracellular)
   Genes: CULC0102_1965

21. ATP:acetate phosphotransferase, EC 2.7.2.1, 2.7.2.15
   acetyl phosphate(2-) + ADP ⇌ acetate + ATP  (intracellular)
   Genes: CULC0102_2055

22. Acetyl phosphate phosphohydrolase, EC 3.6.1.7
   H2O + acetyl phosphate(2-) ⇌ H(+) + acetate + phosphate  (intracellular)
   Genes: CULC0102_1569

23. diphosphate:acetate phosphotransferase, EC 2.7.2.12
   acetyl phosphate(2-) + phosphate ⇌ diphosphate(3-) + acetate  (intracellular)
   Genes: CULC0102_2055

24. pyruvate:ferredoxin 2-oxidoreductase (CoA-acetylating), EC 1.2.7.-, 1.2.7.1
   H(+) + CO(2) + reduced ferredoxin + acetyl-CoA(4-) ⇌ CoA + oxidized ferredoxin + pyruvate  (intracellular)
   Genes: CULC0102_0333 or CULC0102_0345 or CULC0102_0630 or CULC0102_1718

25. ATP:pyruvate 2-O-phosphotransferase, EC 2.7.1.40
   pyruvate + ATP ⇌ H(+) + ADP + phosphoenolpyruvate  (intracellular)
   Genes: CULC0102_1584 or CULC0102_1806

26. NTP:pyruvate O2-phosphotransferase, EC 2.7.1.40
   pyruvate + ribonucleoside triphosphate ⇌ ribonucleoside diphosphate + phosphoenolpyruvate  (intracellular)
   Genes: CULC0102_1584

27. ATP:oxaloacetate carboxy-lyase (transphosphorylating;phosphoenolpyruvate-forming), EC 4.1.1.49
   CO(2) + ADP + phosphoenolpyruvate ⇌ ATP + oxaloacetate  (intracellular)
   Genes: CULC0102_1334 or CULC0102_2169

28. (S)-malate:NADP+ oxidoreductase, EC 1.1.1.299, 1.1.1.82
   H(+) + oxaloacetate + NADPH ⇌ NADP(+) + (S)-malate  (intracellular)
   Genes: CULC0102_1811

29. ATP:pyruvate,water phosphotransferase, EC 2.7.9.2
   H2O + pyruvate + ATP ⇌ 2 H(+) + AMP + phosphoenolpyruvate + phosphate  (intracellular)
   Genes: CULC0102_1584

30. Succinate:ubiquinone oxidoreductase, EC 1.3.5.1
   succinate(2-) + Ubiquinone ⇌ Ubiquinol + fumarate(2-)  (intracellular)
   Genes: CULC0102_0335 or CULC0102_0336 or CULC0102_0337

Genes: CULC0102_1718, CULC0102_1051, CULC0102_1052, CULC0102_0333, CULC0102_0630, CULC0102_0393, CULC0102_2218, CULC0102_1584, CULC0102_1806, CULC0102_1673, CULC0102_2169, CULC0102_1334, CULC0102_0892, CULC0102_1811, CULC0102_0632, CULC0102_0722, CULC0102_0248, CULC0102_2056, CULC0102_2055, CULC0102_0345, CULC0102_1519, CULC0102_1965, CULC0102_0758, CULC0102_0635, CULC0102_1569, CULC0102_0335, CULC0102_0336, CULC0102_0337